# 2-Oxocarboxylic acid metabolism - Burkholderia glumae LMG 2196 = ATCC 33617
KEGG pathway bgu01210
Organism: Burkholderia glumae LMG 2196 = ATCC 33617 (Prokaryotes > Bacteria > Betaproteobacteria > Burkholderia)
The steps and any description are KEGG's general ones. This genome's genes are matched to them by orthology.
Only part of this genome's gene assignments is listed here.
Class: Pathway map

2-Oxocarboxylic acids, also called 2-oxo acids and alpha-keto acids, are the most elementary set of metabolites that includes pyruvate (2-oxopropanoate), 2-oxobutanoate, oxaloacetate (2-oxosuccinate) and 2-oxoglutarate. This diagram illustrates the architecture of chain extension and modification reaction modules for 2-oxocarboxylic acids. The chain extension module RM001 is a tricarboxylic pathway where acetyl-CoA derived carbon is used to extend the chain length by one. The chain modification modules RM002 (including RM032) and RM033, together with a reductive amination step (RC00006 or RC00036), generate basic and branched-chain amino acids, respectively. The modification module RM030 is used in the biosynthesis of glucosinolates, a class of plant secondary metabolites, for conversion to oxime followed by addition of thio-glucose moiety. Furthermore, the chain extension from 2-oxoadipate to 2-oxosuberate is followed by coenzyme B biosynthesis in methonogenic archaea.

Valine/isoleucine biosynthesis, pyruvate => valine / 2-oxobutanoate => isoleucine (module M00019, complete in this genome)
1. Pyruvate => (S)-2-Acetolactate. (S)-2-Acetolactate + CO2 <=> 2 Pyruvate (R00226, EC 2.2.1.6). Catalysed by acetolactate synthase I/II/III large subunit: KS03_1007, KS03_3569, KS03_4231, ilvB (KS03_52); acetolactate synthase I/III small subunit: ilvN (KS03_51).
2. (S)-2-Acetolactate <=> 3-Hydroxy-3-methyl-2-oxobutanoic acid (R05071, EC 1.1.1.86). Catalysed by ketol-acid reductoisomerase: ilvC (KS03_50).
3. 3-Hydroxy-3-methyl-2-oxobutanoic acid => (R)-2,3-Dihydroxy-3-methylbutanoate. (R)-2,3-Dihydroxy-3-methylbutanoate + NADP+ <=> 3-Hydroxy-3-methyl-2-oxobutanoic acid + NADPH + H+ (R04440, EC 1.1.1.86). Catalysed by ketol-acid reductoisomerase: ilvC.
  Alternative to steps 2-3: (S)-2-Acetolactate => (R)-2,3-Dihydroxy-3-methylbutanoate. (R)-2,3-Dihydroxy-3-methylbutanoate + NADP+ <=> (S)-2-Acetolactate + NADPH + H+ (R04439, EC 1.1.1.86). Catalysed by ketol-acid reductoisomerase: ilvC.
4. (R)-2,3-Dihydroxy-3-methylbutanoate => 3-Methyl-2-oxobutanoic acid. (R)-2,3-Dihydroxy-3-methylbutanoate <=> 3-Methyl-2-oxobutanoic acid + H2O (R04441, EC 4.2.1.9). Catalysed by dihydroxy-acid dehydratase: ilvD (KS03_2329), ilvD (KS03_3953).
5. 3-Methyl-2-oxobutanoic acid <=> L-Valine. L-Valine + 2-Oxoglutarate <=> 3-Methyl-2-oxobutanoic acid + L-Glutamate (R01214, EC 2.6.1.42). Catalysed by branched-chain amino acid aminotransferase: ilvE (KS03_2971), ilvE (KS03_3377), KS03_5340, ilvE (KS03_5593).
6. New starting compound: 2-Oxobutanoate => (S)-2-Aceto-2-hydroxybutanoate. Pyruvate + 2-Oxobutanoate <=> (S)-2-Aceto-2-hydroxybutanoate + CO2 (R08648, EC 2.2.1.6). Catalysed by acetolactate synthase I/II/III large subunit: KS03_1007, KS03_3569, KS03_4231, ilvB; acetolactate synthase I/III small subunit: ilvN.
7. (S)-2-Aceto-2-hydroxybutanoate <=> (R)-3-Hydroxy-3-methyl-2-oxopentanoate (R05069, EC 1.1.1.86). Catalysed by ketol-acid reductoisomerase: ilvC.
8. (R)-3-Hydroxy-3-methyl-2-oxopentanoate => (R)-2,3-Dihydroxy-3-methylpentanoate. (R)-2,3-Dihydroxy-3-methylpentanoate + NADP+ <=> (R)-3-Hydroxy-3-methyl-2-oxopentanoate + NADPH + H+ (R05068, EC 1.1.1.86). Catalysed by ketol-acid reductoisomerase: ilvC.
9. (R)-2,3-Dihydroxy-3-methylpentanoate => (S)-3-Methyl-2-oxopentanoic acid. (R)-2,3-Dihydroxy-3-methylpentanoate <=> (S)-3-Methyl-2-oxopentanoic acid + H2O (R05070, EC 4.2.1.9). Catalysed by dihydroxy-acid dehydratase: ilvD.
10. (S)-3-Methyl-2-oxopentanoic acid <=> L-Isoleucine. L-Isoleucine + 2-Oxoglutarate <=> (S)-3-Methyl-2-oxopentanoic acid + L-Glutamate (R02199, EC 2.6.1.42). Catalysed by branched-chain amino acid aminotransferase: ilvE, KS03_5340.

Citrate cycle, first carbon oxidation, oxaloacetate => 2-oxoglutarate (module M00010, complete in this genome)
1. Oxaloacetate + Acetyl-CoA => Citrate. Citrate + CoA <=> Acetyl-CoA + H2O + Oxaloacetate (R00351, EC 2.3.3.1, 2.3.3.5). Catalysed by citrate synthase: gltA (KS03_5088); 2-methylcitrate synthase: KS03_3756.
2. Citrate => Isocitrate. Citrate <=> cis-Aconitate + H2O (R01325, EC 4.2.1.3). Catalysed by aconitate hydratase: KS03_3991, acnA (KS03_5099); aconitate hydratase 2 / 2-methylisocitrate dehydratase: acnB (KS03_4466). Then: Isocitrate <=> cis-Aconitate + H2O (R01900, EC 4.2.1.3). Catalysed by aconitate hydratase: KS03_3991, acnA; aconitate hydratase 2 / 2-methylisocitrate dehydratase: acnB. Alternatively: Citrate <=> Isocitrate (R01324, EC 4.2.1.3). Catalysed by aconitate hydratase: KS03_3991, acnA; aconitate hydratase 2 / 2-methylisocitrate dehydratase: acnB.
3. Isocitrate => 2-Oxoglutarate. Isocitrate + NADP+ <=> Oxalosuccinate + NADPH + H+ (R01899, EC 1.1.1.42). Catalysed by isocitrate dehydrogenase: KS03_343, icd (KS03_344). Then: Oxalosuccinate <=> 2-Oxoglutarate + CO2 (R00268, EC 1.1.1.42). Catalysed by isocitrate dehydrogenase: KS03_343, icd. Alternatively: Isocitrate + NADP+ <=> 2-Oxoglutarate + CO2 + NADPH + H+ (R00267, EC 1.1.1.42). Catalysed by isocitrate dehydrogenase: KS03_343, icd.

Ornithine biosynthesis, glutamate => ornithine (module M00028, complete in this genome)
1. L-Glutamate => N-Acetyl-L-glutamate. Acetyl-CoA + L-Glutamate <=> CoA + N-Acetyl-L-glutamate (R00259, EC 2.3.1.1). Catalysed by glutamate N-acetyltransferase / amino-acid N-acetyltransferase: argJ (KS03_1403); amino-acid N-acetyltransferase: argA (KS03_3276).
2. N-Acetyl-L-glutamate => N-Acetyl-L-glutamate 5-phosphate. ATP + N-Acetyl-L-glutamate <=> ADP + N-Acetyl-L-glutamate 5-phosphate (R02649, EC 2.7.2.8). Catalysed by acetylglutamate kinase: argB (KS03_841).
3. N-Acetyl-L-glutamate 5-phosphate => N-Acetyl-L-glutamate 5-semialdehyde. N-Acetyl-L-glutamate 5-semialdehyde + Orthophosphate + NADP+ <=> N-Acetyl-L-glutamate 5-phosphate + NADPH + H+ (R03443, EC 1.2.1.38). Catalysed by N-acetyl-gamma-glutamyl-phosphate reductase: argC (KS03_1160), argC (KS03_4489).
4. N-Acetyl-L-glutamate 5-semialdehyde => N-Acetylornithine. N-Acetylornithine + 2-Oxoglutarate <=> N-Acetyl-L-glutamate 5-semialdehyde + L-Glutamate (R02283, EC 2.6.1.11). Catalysed by acetylornithine/N-succinyldiaminopimelate aminotransferase: argD (KS03_310).
5. N-Acetylornithine => L-Ornithine. N-Acetylornithine + H2O <=> Acetate + L-Ornithine (R00669, EC 3.5.1.16). Catalysed by acetylornithine deacetylase: argE (KS03_2290). Alternatively: N-Acetylornithine + L-Glutamate <=> L-Ornithine + N-Acetyl-L-glutamate (R02282, EC 2.3.1.35). Catalysed by glutamate N-acetyltransferase / amino-acid N-acetyltransferase: argJ.

Leucine biosynthesis, 2-oxoisovalerate => 2-oxoisocaproate (module M00432, complete in this genome)
1. 3-Methyl-2-oxobutanoic acid + Acetyl-CoA => alpha-Isopropylmalate. alpha-Isopropylmalate + CoA <=> Acetyl-CoA + 3-Methyl-2-oxobutanoic acid + H2O (R01213, EC 2.3.3.13). Catalysed by 2-isopropylmalate synthase: leuA (KS03_47), leuA (KS03_4902), leuA (KS03_599).
2. alpha-Isopropylmalate => (2R,3S)-3-Isopropylmalate. alpha-Isopropylmalate <=> 2-Isopropylmaleate + H2O (R03968, EC 4.2.1.33). Catalysed by 3-isopropylmalate/(R)-2-methylmalate dehydratase large subunit: leuC (KS03_5082); 3-isopropylmalate/(R)-2-methylmalate dehydratase small subunit: leuD (KS03_5080). Then: (2R,3S)-3-Isopropylmalate <=> 2-Isopropylmaleate + H2O (R04001, EC 4.2.1.33). Catalysed by 3-isopropylmalate/(R)-2-methylmalate dehydratase large subunit: leuC; 3-isopropylmalate/(R)-2-methylmalate dehydratase small subunit: leuD.
3. (2R,3S)-3-Isopropylmalate => 4-Methyl-2-oxopentanoate. (2R,3S)-3-Isopropylmalate + NAD+ <=> (2S)-2-Isopropyl-3-oxosuccinate + NADH + H+ (R04426, EC 1.1.1.85). Catalysed by 3-isopropylmalate dehydrogenase: leuB (KS03_5079). Then: 4-Methyl-2-oxopentanoate + CO2 <=> (2S)-2-Isopropyl-3-oxosuccinate (R01652). Non-enzymatic.

Isoleucine biosynthesis, pyruvate => 2-oxobutanoate (module M00535, partly present)
1. Pyruvate => (R)-2-Methylmalate. Reaction R07399.
2. (R)-2-Methylmalate => 2-Methylmaleate. (R)-2-Methylmalate <=> 2-Methylmaleate + H2O (R03896, EC 4.2.1.35). Catalysed by 3-isopropylmalate/(R)-2-methylmalate dehydratase large subunit: leuC; 3-isopropylmalate/(R)-2-methylmalate dehydratase small subunit: leuD.
3. 2-Methylmaleate => D-erythro-3-Methylmalate. 2-Methylmaleate + H2O <=> D-erythro-3-Methylmalate (R03898, EC 4.2.1.35). Catalysed by 3-isopropylmalate/(R)-2-methylmalate dehydratase large subunit: leuC; 3-isopropylmalate/(R)-2-methylmalate dehydratase small subunit: leuD.
4. D-erythro-3-Methylmalate => 2-Oxobutanoate. 2-Oxobutanoate + CO2 + NADH + H+ <=> D-erythro-3-Methylmalate + NAD+ (R00994, EC 1.1.1.85). Catalysed by 3-isopropylmalate dehydrogenase: leuB.

Further reactions
  L-Aspartate => 4-Phospho-L-aspartate. ATP + L-Aspartate <=> ADP + 4-Phospho-L-aspartate (R00480, EC 2.7.2.4). Catalysed by aspartate kinase: KS03_3177.
  4-Phospho-L-aspartate => L-Aspartate 4-semialdehyde. L-Aspartate 4-semialdehyde + Orthophosphate + NADP+ <=> 4-Phospho-L-aspartate + NADPH + H+ (R02291, EC 1.2.1.11). Catalysed by aspartate-semialdehyde dehydrogenase: asd (KS03_5078).
  2-Oxoglutarate <=> L-Glutamate. L-Alanine + 2-Oxoglutarate <=> Pyruvate + L-Glutamate (R00258, EC 2.6.1.2). Catalysed by alanine-synthesizing transaminase: KS03_2382.
  2-Oxoglutarate => Succinyl-CoA. 2-Oxoglutarate + CoA + NAD+ <=> Succinyl-CoA + CO2 + NADH + H+ (R08549, EC 1.2.1.105). Catalysed by 2-oxoglutarate dehydrogenase E1 component: sucA (KS03_2849), sucA (KS03_3809); dihydrolipoyl dehydrogenase: lpdA (KS03_2847), lpdA (KS03_3247), lpdA (KS03_3384); 2-oxoglutarate dehydrogenase E2 component (dihydrolipoamide succinyltransferase): sucB (KS03_2848).
  2-Oxoadipate => Glutaryl-CoA. 2-Oxoadipate + CoA + NAD+ <=> Glutaryl-CoA + CO2 + NADH + H+ (R01933, EC 1.2.1.-). Catalysed by dihydrolipoyl dehydrogenase: lpdA; 2-oxoglutarate dehydrogenase E2 component (dihydrolipoamide succinyltransferase): sucB.
  2-Oxoadipate <=> L-2-Aminoadipate. L-2-Aminoadipate + 2-Oxoglutarate <=> 2-Oxoadipate + L-Glutamate (R01939, EC 2.6.1.39). Catalysed by 2-aminoadipate transaminase: KS03_4057.
  Pyruvate => Acetyl-CoA. Pyruvate + CoA + NAD+ <=> Acetyl-CoA + CO2 + NADH + H+ (R00209, EC 1.2.1.104). Catalysed by pyruvate dehydrogenase E1 component: aceE (KS03_1989), aceE (KS03_3249); dihydrolipoyl dehydrogenase: lpdA; pyruvate dehydrogenase E2 component (dihydrolipoyllysine-residue acetyltransferase): aceF (KS03_3248).
  3-Methyl-2-oxobutanoic acid => 2-Methylpropanoyl-CoA. 3-Methyl-2-oxobutanoic acid + CoA + NAD+ <=> 2-Methylpropanoyl-CoA + CO2 + NADH + H+ (R01210, EC 1.2.1.25). Catalysed by 2-oxoisovalerate dehydrogenase E1 component subunit alpha: bkdA1 (KS03_3387); 2-oxoisovalerate dehydrogenase E1 component subunit beta: bkdA2 (KS03_3386); dihydrolipoyl dehydrogenase: lpdA; 2-oxoisovalerate dehydrogenase E2 component (dihydrolipoyl transacylase): bkdB (KS03_3385).
  2-Oxobutanoate <=> (S)-2-Aminobutanoate. (S)-2-Aminobutanoate + 2-Oxoglutarate <=> 2-Oxobutanoate + L-Glutamate (R10991, EC 2.6.1.42). Catalysed by branched-chain amino acid aminotransferase: ilvE, KS03_5340.
  (S)-3-Methyl-2-oxopentanoic acid => (S)-2-Methylbutanoyl-CoA. (S)-3-Methyl-2-oxopentanoic acid + CoA + NAD+ <=> (S)-2-Methylbutanoyl-CoA + CO2 + NADH + H+ (R03171, EC 1.2.1.25). Catalysed by 2-oxoisovalerate dehydrogenase E1 component subunit alpha: bkdA1; 2-oxoisovalerate dehydrogenase E1 component subunit beta: bkdA2; dihydrolipoyl dehydrogenase: lpdA; 2-oxoisovalerate dehydrogenase E2 component (dihydrolipoyl transacylase): bkdB.
  alpha-Isopropylmalate => (2R,3S)-3-Isopropylmalate. (2R,3S)-3-Isopropylmalate <=> alpha-Isopropylmalate (R10170, EC 4.2.1.33). Catalysed by 3-isopropylmalate/(R)-2-methylmalate dehydratase large subunit: leuC; 3-isopropylmalate/(R)-2-methylmalate dehydratase small subunit: leuD.
  (2R,3S)-3-Isopropylmalate => 4-Methyl-2-oxopentanoate. (2R,3S)-3-Isopropylmalate + NAD+ <=> 4-Methyl-2-oxopentanoate + CO2 + NADH + H+ (R10052, EC 1.1.1.85). Catalysed by 3-isopropylmalate dehydrogenase: leuB.
  4-Methyl-2-oxopentanoate <=> L-Leucine. L-Leucine + 2-Oxoglutarate <=> 4-Methyl-2-oxopentanoate + L-Glutamate (R01090, EC 2.6.1.42). Catalysed by branched-chain amino acid aminotransferase: ilvE, KS03_5340.
  4-Methyl-2-oxopentanoate => 3-Methylbutanoyl-CoA. 4-Methyl-2-oxopentanoate + CoA + NAD+ <=> 3-Methylbutanoyl-CoA + CO2 + NADH + H+ (R01651, EC 1.2.1.25). Catalysed by 2-oxoisovalerate dehydrogenase E1 component subunit alpha: bkdA1; 2-oxoisovalerate dehydrogenase E1 component subunit beta: bkdA2; dihydrolipoyl dehydrogenase: lpdA; 2-oxoisovalerate dehydrogenase E2 component (dihydrolipoyl transacylase): bkdB.
  L-Alanine <=> Pyruvate. L-Alanine + Glyoxylate <=> Pyruvate + Glycine (R00369, EC 2.6.1.-). Catalysed by 2-aminoadipate transaminase: KS03_4057.
  2-(2'-Methylthio)ethylmalic acid <=> 3-(2'-Methylthio)ethylmalic acid (R08620, EC 4.2.1.170). Catalysed by 3-isopropylmalate/(R)-2-methylmalate dehydratase large subunit: leuC.
  Links 2-Oxo-5-methylthiopentanoic acid and Homomethionine. 2-Oxo-5-methylthiopentanoic acid + L-Amino acid <=> Homomethionine + 2-Oxo acid (R08622, EC 2.6.1.-). Catalysed by branched-chain amino acid aminotransferase: ilvE, KS03_5340.
  2-(3'-Methylthio)propylmalic acid <=> 3-(3'-Methylthio)propylmalic acid (R08624, EC 4.2.1.170). Catalysed by 3-isopropylmalate/(R)-2-methylmalate dehydratase large subunit: leuC.
  Links 2-Oxo-6-methylthiohexanoic acid and Dihomomethionine. 2-Oxo-6-methylthiohexanoic acid + L-Amino acid <=> Dihomomethionine + 2-Oxo acid (R08626, EC 2.6.1.-). Catalysed by branched-chain amino acid aminotransferase: ilvE, KS03_5340.
  2-(4'-Methylthio)butylmalic acid <=> 3-(4'-Methylthio)butylmalic acid (R08628, EC 4.2.1.170). Catalysed by 3-isopropylmalate/(R)-2-methylmalate dehydratase large subunit: leuC.
  2-(5'-Methylthio)pentylmalic acid <=> 3-(5'-Methylthio)pentylmalic acid (R08634, EC 4.2.1.170). Catalysed by 3-isopropylmalate/(R)-2-methylmalate dehydratase large subunit: leuC.
  2-(6'-Methylthio)hexylmalic acid <=> 3-(6'-Methylthio)hexylmalic acid (R08641, EC 4.2.1.170). Catalysed by 3-isopropylmalate/(R)-2-methylmalate dehydratase large subunit: leuC.
  2-(7'-Methylthio)heptylmalic acid <=> 3-(7'-Methylthio)heptylmalic acid (R08645, EC 4.2.1.170). Catalysed by 3-isopropylmalate/(R)-2-methylmalate dehydratase large subunit: leuC.

Modules complete in this genome
  Valine/isoleucine biosynthesis, pyruvate => valine / 2-oxobutanoate => isoleucine (M00019)
  Ornithine biosynthesis, glutamate => ornithine (M00028)
  Citrate cycle, first carbon oxidation, oxaloacetate => 2-oxoglutarate (M00010)
  Citrate cycle, second carbon oxidation, 2-oxoglutarate => oxaloacetate (M00011)
  Leucine biosynthesis, 2-oxoisovalerate => 2-oxoisocaproate (M00432)
  Pyruvate oxidation, pyruvate => acetyl-CoA (M00307)

Related pathways
  Citrate cycle (TCA cycle); Arginine biosynthesis; Alanine, aspartate and glutamate metabolism; Glycine, serine and threonine metabolism; Cysteine and methionine metabolism; Valine, leucine and isoleucine biosynthesis; Lysine biosynthesis; Lysine degradation; Pyruvate metabolism; Propanoate metabolism; Methane metabolism
